One subsystem of AGORA2 Pseudomonas putida TRO1, a genome-scale metabolic model of Pseudomonas putida TRO1, version 2.01: 8 reactions and 3 genes.
Reactions are grouped by the subsystem they have in other AGORA2 strains.

1. Dihydrouracil Dehydrogenase (NADP) (5,6-dihydro-fluorouracil)
   5,6-Dihydro-5-fluorouracil + NADP+ <-> 5-Fluorouracil + H+ + NADPH  (cytoplasm)
   Genes: 1227924.3.4521_36.peg

2. Chloramphenicol Microbiota nitroreduction
   Chloramphenicol + H+ + NADPH <-> H2O + NADP+ + Nitrosochloramphenicol  (cytoplasm)
   Genes: 1227924.3.58.peg

3. Cytochrome Cbb3 oxidase (Ubiquinol), periplasmatic
   4 H+ [cytoplasm] + 0.5 O2 [cytoplasm] + Ubiquinol-8 [cytoplasm] -> H2O [cytoplasm] + 4 H+ [periplasm] + Ubiquinone-8 [cytoplasm]

4. Clonazepam Microbiota nitroreduction
   Clonazepam + 3 H+ + 3 NADPH <-> 7-Aminoclonazepam + 2 H2O + 3 NADP+  (cytoplasm)
   Genes: 1227924.3.58.peg

5. Cytosine Deaminase (5-Fluorocytosine)
   5-Fluorocytosine + H2O + H+ -> 5-Fluorouracil + Ammonium  (cytoplasm)
   Genes: 1227924.3.3024.peg

6. H+/K+ Gastric/Non-Gastric P-ATPase And ABC ATPase, periplasmatic, EC 3.6.3.10, 3.6.3.12
   ATP [cytoplasm] + H2O [cytoplasm] + potassium [periplasm] -> ADP [cytoplasm] + H+ [periplasm] + potassium [cytoplasm] + phosphate [cytoplasm]

7. Nitrazepam Microbiota nitroreduction
   3 H+ + 3 NADPH + Nitrazepam, Benzalin, Neozepam <-> 7-Amino Nitrozepam + 2 H2O + 3 NADP+  (cytoplasm)
   Genes: 1227924.3.58.peg

8. NAD(P) transhydrogenase, periplasmatic, EC 1.6.1.1
   2 H+ [periplasm] + NADH [cytoplasm] + NADP+ [cytoplasm] -> 2 H+ [cytoplasm] + NAD+ [cytoplasm] + NADPH [cytoplasm]

Subsystem: Drug metabolism